One subsystem of filtered-Reactions.tbl (DriesClose/Validation-PaRMMoSaHN), a genome-scale metabolic model of an organism or community that the file does not name: 25 reactions and 1 gene.

1. 2,5-dioxopentanoate:NADP+ 5-oxidoreductase, EC 1.2.1.3, 1.1.1.70
   H2O + NADP + 2,5-Dioxopentanoate ⇌ 2 H+ + 2-Oxoglutarate + NADPH  (cytosol)
   Genes: EABAIN_11850

2. Acetaldehyde:NAD+ oxidoreductase, EC 1.2.1.3, 1.1.1.70
   H2O + NAD + Acetaldehyde → 2 H+ + NADH + Acetate  (cytosol)
   Genes: EABAIN_11850

3. 3-aminopropanal:NAD+ oxidoreductase, EC 1.2.1.3, 1.1.1.70
   2 H+ + NADH + beta-Alanine ⇌ H2O + NAD + 3-Aminopropanal  (cytosol)
   Genes: EABAIN_11850

4. D-Glyceraldehyde:NAD+ oxidoreductase, EC 1.2.1.3, 1.1.1.70
   H2O + NAD + D-Glyceraldehyde → 2 H+ + NADH + Glycerate  (cytosol)
   Genes: EABAIN_11850

5. 4-Aminobutyraldehyde:NAD+ oxidoreductase, EC 1.2.1.3, 1.1.1.70
   H2O + NADP + 4-Aminobutanal → 2 H+ + NADPH + GABA  (cytosol)
   Genes: EABAIN_11850

6. 4-aminobutanal:NAD+ 1-oxidoreductase, EC 1.2.1.3, 1.1.1.70
   H2O + NAD + 4-Aminobutanal → 2 H+ + NADH + GABA  (cytosol)
   Genes: EABAIN_11850

7. Indole-3-acetaldehyde:NAD+ oxidoreductase, EC 1.2.1.3, 1.1.1.70
   H2O + NAD + Indoleacetaldehyde ⇌ 2 H+ + NADH + Indoleacetate  (cytosol)
   Genes: EABAIN_11850

8. 2-Propyn-1-al:NAD+ oxidoreductase, EC 1.2.1.3, 1.1.1.70
   H2O + NAD + 2-Propyn-1-al ⇌ 2 H+ + NADH + Propynoate  (cytosol)
   Genes: EABAIN_11850

9. D-Glucuronolactone:NAD+ oxidoreductase, EC 1.2.1.3, 1.1.1.70
   2 H2O + NAD + Glucurone → 3 H+ + NADH + D-Glucarate  (cytosol)
   Genes: EABAIN_11850

10. 4-Trimethylammoniobutanal:NAD+ 1-oxidoreductase, EC 1.2.1.3, 1.1.1.70
   H2O + NAD + 4-Trimethylammoniobutanal ⇌ 2 H+ + NADH + gamma-butyrobetaine  (cytosol)
   Genes: EABAIN_11850

11. 3,4-Dihydroxyphenylacetaldehyde:NAD+ oxidoreductase, EC 1.2.1.3, 1.1.1.70
   H2O + NAD + Protocatechuatealdehyde ⇌ 2 H+ + NADH + Homoprotocatechuate  (cytosol)
   Genes: EABAIN_11850

12. (S)-Methylmalonate semialdehyde:NAD+ oxidoreductase, EC 1.2.1.3, 1.1.1.70
   H2O + NAD + 3-Oxo-2-methylpropanoate ⇌ 2 H+ + NADH + Methylmalonate  (cytosol)
   Genes: EABAIN_11850

13. Imidazole acetaldehyde:NAD+ oxidoreductase, EC 1.2.1.3, 1.1.1.70
   H2O + NAD + Imidazole acetaldehyde ⇌ 2 H+ + NADH + 4-Imidazoleacetate  (cytosol)
   Genes: EABAIN_11850

14. 3alpha,7alpha-Dihydroxy-5beta-cholestan-26-al:NAD+ oxidoreductase, EC 1.2.1.3, 1.1.1.70
   H2O + NAD + 3alpha,7alpha-Dihydroxy-5beta-cholestan-26-al ⇌ 2 H+ + NADH + 3alpha,7alpha-Dihydroxy-5beta-cholestanate  (cytosol)
   Genes: EABAIN_11850

15. 3,4-Dihydroxymandelaldehyde:NAD+ oxidoreductase, EC 1.2.1.3, 1.1.1.70
   H2O + NAD + 3,4-Dihydroxymandelaldehyde ⇌ 2 H+ + NADH + Dihydroxymandelic acid  (cytosol)
   Genes: EABAIN_11850

16. 3-Methoxy-4-hydroxyphenylglycolaldehyde:NAD+ oxidoreductase, EC 1.2.1.3, 1.1.1.70
   H2O + NAD + 3-Methoxy-4-hydroxyphenylglycolaldehyde ⇌ 2 H+ + NADH + Vanillylmandelic acid  (cytosol)
   Genes: EABAIN_11850

17. 5-Hydroxyindoleacetaldehyde:NAD+ oxidoreductase, EC 1.2.1.3, 1.1.1.70
   H2O + NAD + 5-Hydroxyindoleacetaldehyde ⇌ 2 H+ + NADH + 5-Hydroxyindoleacetate  (cytosol)
   Genes: EABAIN_11850

18. N4-Acetylaminobutanal:NAD+ oxidoreductase, EC 1.2.1.3, 1.1.1.70
   H2O + NAD + N4-Acetylaminobutanal ⇌ 2 H+ + NADH + 4-Acetamidobutanoate  (cytosol)
   Genes: EABAIN_11850

19. Chloroacetaldehyde:NAD+ oxidoreductase, EC 1.2.1.3, 1.1.1.70
   H2O + NAD + 2-Chloroethanal ⇌ 2 H+ + NADH + Chloroacetic acid  (cytosol)
   Genes: EABAIN_11850

20. Aldehyde:NAD+ oxidoreductase, EC 1.2.1.3, 1.1.1.70
   H2O + NAD + Perillaldehyde ⇌ 2 H+ + NADH + Perillic acid  (cytosol)
   Genes: EABAIN_11850

21. 1-octanal dehydrogenase (NAD+), EC 1.2.1.3, 1.1.1.70
   H2O + NAD + octanal ⇌ 2 H+ + NADH + octanoate  (cytosol)
   Genes: EABAIN_11850

22. fatty aldehyde dehydrogenase, EC 1.2.1.3, 1.1.1.70
   H2O + NAD + 1-Octanal ⇌ 2 H+ + NADH + octanoate  (cytosol)
   Genes: EABAIN_11850

23. aldehyde dehydrogenase, putative / antiquitin, putative, EC 1.2.1.3, 1.1.1.70
   H2O + NADP + Acetaldehyde → 2 H+ + NADPH + Acetate  (cytosol)
   Genes: EABAIN_11850

24. 3-Butyn-1-al:NAD+ oxidoreductase, EC 1.2.1.3, 1.1.1.70
   H2O + NAD + 3-Butyn-1-al ⇌ 2 H+ + NADH + 3-Butynoate  (cytosol)
   Genes: EABAIN_11850

25. ALDEHYDE DEHYDROGENASE, EC 1.2.1.3, 1.1.1.70
   H2O + NAD + 2-Oxopropanal → 2 H+ + Pyruvate + NADH  (cytosol)
   Genes: EABAIN_11850

Subsystem: alkane oxidation